One subsystem of Lactobacillus jensenii IM59 (Tjmoutinho/Lactobacillus), a genome-scale metabolic model of Lactobacillus jensenii IM59: 6 reactions and 4 genes.
The model file names no subsystems; reactions are grouped by the subsystem or pathway that their identifiers have in BiGG, VMH, KEGG or MetaCyc, so a group may be only a fragment of its pathway.

reaction | equation | compartment | EC | gene rule | PMID
Methylthioadenosine methylthioribohydrolase | H2O + 5-Methylthioadenosine <=> Adenine + 5-Methylthio-D-ribose | cytosol | 3.2.2.16, 3.2.2.9 | 1434655_._3_._peg_._503 and 1434655_._3_._peg_._503 | -
S-Adenosyl-L-homocysteine homocysteinylribohydrolase | H2O + S-Adenosyl-homocysteine <=> Adenine + S-Ribosylhomocysteine | cytosol | 3.2.2.9 | 1434655_._3_._peg_._503 and 1434655_._3_._peg_._503 | -
L-Cysteine hydrogen-sulfide-lyase (deaminating; pyruvate-forming) | H2O + L-Cysteine => NH3 + Pyruvate + H+ + H2S | cytosol | 4.1.99.1, 4.4.1.1, 4.4.1.28 | 1434655_._3_._peg_._85 | -
ATP:L-methionine S-adenosyltransferase | H2O + ATP + L-Methionine => Phosphate + PPi + S-Adenosyl-L-methionine + H+ | cytosol | 2.5.1.6 | 1434655_._3_._peg_._158 | -
3-Mercaptolactate:NAD+ oxidoreductase | NAD + 3-Mercaptolactate <=> NADH + H+ + Mercaptopyruvate | cytosol | 1.1.1.27 | 1434655_._3_._peg_._1055 | -
S-Adenosyl-L-homocysteine hydrolase | H2O + S-Adenosyl-homocysteine => Homocysteine + Adenosine | cytosol | 3.3.1.1 | - | -

Genes: 1434655_._3_._peg_._503, 1434655_._3_._peg_._85, 1434655_._3_._peg_._158, 1434655_._3_._peg_._1055

Subsystem: Cysteine and methionine metabolism